Cardiolipin Biosynthesis CL(18:2(9Z,12Z)/20:4(5Z,8Z,11Z,14Z)/22:6(4Z,7Z,10Z,13Z,16Z,19Z)/22:6(4Z,7Z,10Z,13Z,16Z,19Z)) (SMP0029476, PW030353)

Organism: Homo sapiens
Category: Metabolic

Description
Cardiolipin (CL) is an important component of the inner mitochondrial membrane where it constitutes about 20% of the total lipid composition. It is essential for the optimal function of numerous enzymes that are involved in mitochondrial energy metabolism. (Wikipedia) Cardiolipin biosynthesis occurs mainly in the mitochondria, but there also exists an alternative synthesis route for CDP-diacylglycerol that takes place in the endoplasmic reticulum. This second route may supplement this pathway. All membrane-localized enzymes are coloured dark green in the image. First, dihydroxyacetone phosphate (or glycerone phosphate) from glycolysis is used by the cytosolic enzyme glycerol-3-phosphate dehydrogenase [NAD(+)] to synthesize sn-glycerol 3-phosphate. Second, the mitochondrial outer membrane enzyme glycerol-3-phosphate acyltransferase esterifies an acyl-group to the sn-1 position of sn-glycerol 3-phosphate to form 1-acyl-sn-glycerol 3-phosphate (lysophosphatidic acid or LPA). Third, the enzyme 1-acyl-sn-glycerol-3-phosphate acyltransferase converts LPA into phosphatidic acid (PA or 1,2-diacyl-sn-glycerol 3-phosphate) by esterifying an acyl-group to the sn-2 position of the glycerol backbone. PA is then transferred to the inner mitochondrial membrane to continue cardiolipin synthesis. Fourth, magnesium-dependent phosphatidate cytidylyltransferase catalyzes the conversion of PA into CDP-diacylglycerol. Fifth, CDP-diacylglycerol--glycerol-3-phosphate 3-phosphatidyltransferase synthesizes phosphatidylglycerophosphate (PGP). Sixth, phosphatidylglycerophosphatase and protein-tyrosine phosphatase dephosphorylates PGP to form phosphatidylglycerol (PG). Last, cardiolipin synthase catalyzes the synthesis of cardiolipin by transferring a phosphatidyl group from a second CDP-diacylglycerol to PG. It requires a divalent metal cation cofactor.

Reactions
1. NADH + Dihydroxyacetone phosphate + Hydrogen Ion => NAD + Glycerol 3-phosphate; enzyme: Glycerol-3-phosphate dehydrogenase [NAD(+)], cytoplasmic (GPD1)
2. Linoleoyl-CoA + Glycerol 3-phosphate => Coenzyme A + LPA(18:2(9Z,12Z)/0:0); enzyme: Glycerol-3-phosphate acyltransferase 1, mitochondrial (GPAM)
3. Arachidonyl-CoA + LPA(18:2(9Z,12Z)/0:0) => Coenzyme A + PA(18:2(9Z,12Z)/20:4(5Z,8Z,11Z,14Z)); enzyme: 1-acyl-sn-glycerol-3-phosphate acyltransferase epsilon (AGPAT5)
4. Cytidine triphosphate + PA(18:2(9Z,12Z)/20:4(5Z,8Z,11Z,14Z)) => CDP-DG(18:2(9Z,12Z)/20:4(5Z,8Z,11Z,14Z)) + Pyrophosphate; enzyme: Phosphatidate cytidylyltransferase 2 (CDS2); EC 2.7.7.41
5. CDP-DG(18:2(9Z,12Z)/20:4(5Z,8Z,11Z,14Z)) + Glycerol 3-phosphate => Cytidine monophosphate + PGP(18:2(9Z,12Z)/20:4(5Z,8Z,11Z,14Z)); enzyme: CDP-diacylglycerol--glycerol-3-phosphate 3-phosphatidyltransferase, mitochondrial (PGS1); EC 2.7.8.5
6. Water + PGP(18:2(9Z,12Z)/20:4(5Z,8Z,11Z,14Z)) => PG(18:2(9Z,12Z)/20:4(5Z,8Z,11Z,14Z)) + Phosphate; enzyme: Phosphatidylglycerophosphatase and protein-tyrosine phosphatase 1 (PTPMT1)
7. PG(18:2(9Z,12Z)/20:4(5Z,8Z,11Z,14Z)) + CDP-DG(22:6(4Z,7Z,10Z,13Z,16Z,19Z)/22:6(4Z,7Z,10Z,13Z,16Z,19Z)) => Cytidine monophosphate + CL(18:2(9Z,12Z)/20:4(5Z,8Z,11Z,14Z)/22:6(4Z,7Z,10Z,13Z,16Z,19Z)/22:6(4Z,7Z,10Z,13Z,16Z,19Z)); enzyme: Cardiolipin synthase (CRLS1)

Linked pathways
Glycolysis via Dihydroxyacetone phosphate

Proteins
Phosphatidate cytidylyltransferase 2 (CDS2, O95674); Cardiolipin synthase (CRLS1, Q9UJA2); CDP-diacylglycerol--glycerol-3-phosphate 3-phosphatidyltransferase, mitochondrial (PGS1, Q32NB8); Glycerol-3-phosphate acyltransferase 1, mitochondrial (GPAM, Q9HCL2); Glycerol-3-phosphate dehydrogenase [NAD(+)], cytoplasmic (GPD1, P21695); Phosphatidylglycerophosphatase and protein-tyrosine phosphatase 1 (PTPMT1, Q8WUK0); 1-acyl-sn-glycerol-3-phosphate acyltransferase epsilon (AGPAT5, Q9NUQ2)

Metabolites
Arachidonyl-CoA; CDP-DG(18:2(9Z,12Z)/20:4(5Z,8Z,11Z,14Z)); CDP-DG(22:6(4Z,7Z,10Z,13Z,16Z,19Z)/22:6(4Z,7Z,10Z,13Z,16Z,19Z)); CL(18:2(9Z,12Z)/20:4(5Z,8Z,11Z,14Z)/22:6(4Z,7Z,10Z,13Z,16Z,19Z)/22:6(4Z,7Z,10Z,13Z,16Z,19Z)); Coenzyme A; Cytidine monophosphate; Cytidine triphosphate; Dihydroxyacetone phosphate; Glycerol 3-phosphate; Hydrogen Ion; LPA(18:2(9Z,12Z)/0:0); Linoleoyl-CoA; NAD; NADH; PA(18:2(9Z,12Z)/20:4(5Z,8Z,11Z,14Z)); PG(18:2(9Z,12Z)/20:4(5Z,8Z,11Z,14Z)); PGP(18:2(9Z,12Z)/20:4(5Z,8Z,11Z,14Z)); Phosphate; Pyrophosphate; Water

References
PMID 16678169, PMID 21173190, PMID 22409430, PMID 18238778, PMID 16460752, PMID 24549054, PMID 7772607, PMID 14702039, PMID 17974005